AGORA2 Acinetobacter johnsonii CIP 64 6: Fatty acid oxidation
Organism: Acinetobacter johnsonii CIP 64 6
18 reactions and 19 genes.

- Acetyl-CoA + Butanoyl-CoA <-> 3-Oxohexanoyl-CoA + CoA in the cytosol. acetyl-CoA C-acyltransferase (butanoyl-CoA) (r) (EC 2.3.1.16), encoded by (F986_RS11255 or F986_RS16120 or F986_RS11195 or F986_RS05095 or F986_RS06315) or (F986_RS16120 or F986_RS05095 or WP_004695133.1 or F986_RS11255 or F986_RS06265 or F986_RS11195 or F986_RS10320 or F986_RS06315). MetaNetX MNXR343.
- Acetyl-CoA + Hexanoyl-CoA (n-C6:0CoA) <-> 3-Oxooctanoyl-CoA + CoA in the cytosol. acetyl-CoA C-acyltransferase (hexanoyl-CoA) (r) (EC 2.3.1.16), encoded by F986_RS16120 or F986_RS11255 or F986_RS05095 or F986_RS11195 or F986_RS06315. MetaNetX MNXR344.
- Acetyl-CoA + Octanoyl-CoA (n-C8:0CoA) <-> 3-Oxodecanoyl-CoA + CoA in the cytosol. acetyl-CoA C-acyltransferase (octanoyl-CoA) (r) (EC 2.3.1.16), encoded by F986_RS05095 or F986_RS11195 or F986_RS06315 or F986_RS16120 or F986_RS11255. MetaNetX MNXR345.
- Acetyl-CoA + Decanoyl-CoA (n-C10:0CoA) <-> 3-Oxododecanoyl-CoA + CoA in the cytosol. acetyl-CoA C-acyltransferase (decanoyl-CoA) (r) (EC 2.3.1.16), encoded by F986_RS11255 or F986_RS16120 or F986_RS06315 or F986_RS05095 or F986_RS11195. MetaNetX MNXR346.
- Acetyl-CoA + Dodecanoyl-CoA (n-C12:0CoA) <-> 3-Oxotetradecanoyl-CoA + CoA in the cytosol. acetyl-CoA C-acyltransferase (dodecanoyl-CoA) (r) (EC 2.3.1.16), encoded by F986_RS11255 or F986_RS16120 or F986_RS06315 or F986_RS05095 or F986_RS11195. MetaNetX MNXR347.
- Acetyl-CoA + Tetradecanoyl-CoA (n-C14:0CoA) <-> 3-oxopalmitoyl-CoA(4-) + CoA in the cytosol. acetyl-CoA C-acyltransferase (tetradecanoyl-CoA) (r) (EC 2.3.1.16), encoded by F986_RS06315 or F986_RS11195 or F986_RS05095 or F986_RS16120 or F986_RS11255. MetaNetX MNXR348.
- cis,cis-11,14-eicosadienoyl-CoA + H2O -> CoA + Cis,Cis-11,14-Eicosadienoic Acid + H+ in the cytosol. Acylcoa Hydrolase, Cis, Cis-11, 14-Eicosadienoyl Coenzyme A, encoded by WP_004694985.1 or F986_RS10900.
- (13Z,16Z)-Docosadi-13,16-enoyl-CoA + H2O <-> CoA + 13,16-Docosadienoic acid + 2 H+ in the cytosol. (13Z,16Z)-Docosadi-13,16-enoyl-CoA hydrolase, encoded by WP_004694985.1 or F986_RS10900.
- H2O + Octanoyl-ACP (n-C8:0ACP) -> acyl carrier protein + H+ + octanoate (n-C8:0) in the cytosol. fatty-acyl-ACP hydrolase (EC 3.1.2.21), encoded by WP_004694985.1 or F986_RS10900. MetaNetX MNXR82687.
- acyl carrier protein + Acetyl-CoA <-> Acetyl-ACP + CoA in the cytosol. Acetyl Coenzyme A Acp Transacylase (EC 2.3.1.38), encoded by F986_RS14440 and unknown gene. MetaNetX MNXR35617.
- Decanoyl-ACP (n-C10:0ACP) + H2O <-> acyl carrier protein + caprate + H+ in the cytosol. fatty-acyl-ACP hydrolase, encoded by F986_RS10900 or WP_004694985.1.
- acyl carrier protein + Malonyl-CoA <-> CoA + Malonyl-[acyl-carrier protein] in the cytosol. Malonyl Coenzyme A-Acp Transacylase (EC 2.3.1.85), encoded by F986_RS11765 or WP_004695349.1. MetaNetX MNXR35619.
- (S)-3-Hydroxyacyl-CoA + NAD+ <-> 3-Oxoacyl-CoA + H+ + NADH in the cytosol. (3S)-3-Hydroxyacyl-CoA:NAD+ oxidoreductase, encoded by F986_RS11190 or F986_RS14910 or F986_RS05090.
- clupanodonyl CoA + H2O -> clupanodonic acid + CoA + H+ in the cytosol. Palmitoyl Coenzyme A Hydrolase (EC 3.1.2.2), encoded by WP_004694985.1 or F986_RS10900.
- 11Z,14Z,17Z-Eicosatrienoyl Coenzyme A + H2O -> 11,14,17-Eicosatrienoic acid + CoA + H+ in the cytosol. Palmitoyl Coenzyme A Hydrolase (EC 3.1.2.2), encoded by WP_004694985.1 or F986_RS10900.
- adrenyl coenzyme A + H2O -> adrenic acid + CoA + H+ in the cytosol. Palmitoyl Coenzyme A Hydrolase (EC 3.1.2.2), encoded by F986_RS10900 or WP_004694985.1.
- H2O + (9S,10S)-10-Hydroxy-9-(phosphonooxy)octadecanoate <-> (9S,10S)-9,10-Dihydroxyoctadecanoate + H+ + phosphate in the cytosol. (9S,10S)-10-hydroxy-9-(phosphonooxy)octadecanoate phosphohydrolase, encoded by F986_RS09030.
- O2 + Palmitoyl-CoA (n-C16:0CoA) + All-trans-Retinol -> Retinyl Palmitate + CoA + H2O in the cytosol. Palmitoyl-CoA:retinol O-acyltransferase, encoded by F986_RS04025 or WP_004692413.1.